Alanine and Aspartate Metabolism in Clostridium spiroforme DSM 1552
Subsystem of EMBL GEMs Clostridium spiroforme DSM 1552, a genome-scale metabolic model of Clostridium spiroforme DSM 1552. It holds 7 reactions and 11 genes.
The model file names no subsystems; reactions are grouped by the subsystem or pathway that their identifiers have in BiGG, VMH, KEGG or MetaCyc, so a group may be only a fragment of its pathway.

- L-Alanine ⇌ D-Alanine in the cytosol. Alanine racemase (EC 5.1.1.1), encoded by alr [WP_039903932_1].
- 2-Oxoglutarate + L-Alanine ⇌ L-Glutamate + Pyruvate in the cytosol. L-alanine transaminase (EC 2.6.1.2), encoded by NQ543_RS06455 [WP_004609172_1] or NQ543_RS10695 [WP_004609385_1] or NQ543_RS02640 [WP_004609901_1].
- 2-Oxoglutarate + L-Aspartate ⇌ L-Glutamate + Oxaloacetate in the cytosol. Aspartate transaminase (EC 2.6.1.1), encoded by NQ543_RS06455 [WP_004609172_1] or NQ543_RS05540 [WP_004609855_1] or NQ543_RS02640 [WP_004609901_1] or NQ543_RS01900 [WP_039903621_1].
- L-Asparagine + H2O → L-Aspartate + Ammonium in the periplasm. L-asparaginase (EC 3.5.1.38), encoded by NQ543_RS08710 [WP_004608872_1].
- L-Asparagine + H2O → L-Aspartate + Ammonium in the cytosol. L-asparaginase (EC 3.5.1.38), encoded by NQ543_RS08710 [WP_004608872_1] or NQ543_RS11990 [WP_039904807_1].
- L-Aspartate + ATP + L-Glutamine + H2O → AMP + L-Asparagine + L-Glutamate + H+ + Diphosphate in the cytosol. Asparagine synthase (glutamine-hydrolysing) (EC 6.3.5.4), encoded by WP_004609466.1 or asnB [WP_039903948_1].
- L-Aspartate + ATP + Ammonium → AMP + L-Asparagine + H+ + Diphosphate in the cytosol. Asparagine synthetase (EC 6.3.1.1), encoded by NQ543_RS08710 [WP_004608872_1] or asnA [WP_004609690_1].

Genes: alr, NQ543_RS06455, NQ543_RS10695, NQ543_RS02640, NQ543_RS08710, NQ543_RS11990, WP_004609466.1, asnB, asnA, NQ543_RS05540, NQ543_RS01900